Path2Models BMID000000142501: Glucosinolate biosynthesis
Organism: Chlamydia trachomatis serovar G (strain G/11074)
3 reactions and 1 gene.
The model assigns no subsystems; reactions are grouped by the KEGG pathway of their KEGG reaction, so a group may be only a fragment of its pathway. Arrows are two-way because the pipeline did not curate directions.

1. L-Leucine:2-oxoglutarate aminotransferase, EC 2.6.1.42, 2.6.1.6, 2.6.1.67
   4-methyl-2-oxopentanoate + L-glutamate <-> L-leucine zwitterion + 2-oxoglutarate  (intracellular)
   Genes: G11074_04090

2. L-Valine:2-oxoglutarate aminotransferase, EC 2.6.1.42, 2.6.1.6
   3-methyl-2-oxobutanoate + L-glutamate <-> L-valine zwitterion + 2-oxoglutarate  (intracellular)
   Genes: G11074_04090

3. L-Isoleucine:2-oxoglutarate aminotransferase, EC 2.6.1.42, 2.6.1.67
   2-oxoglutarate + L-isoleucine zwitterion <-> (S)-3-methyl-2-oxovalerate + L-glutamate  (intracellular)
   Genes: G11074_04090